Cell wall biosynthesis in Escherichia coli P0302308 1
Subsystem of AGORA2 Escherichia coli P0302308 1, a genome-scale metabolic model of Escherichia coli P0302308 1, version 2.01. It holds 36 reactions and 23 genes.

- Ethanolamine → Acetaldehyde + Ammonium in the cytosol. Ethanolamine ammonia-lyase (EC 4.3.1.7), encoded by ECP03023081_RS16865 or ECP03023081_RS16860.
- Acetyl-CoA + D-Glucosamine 1-phosphate → N-Acetyl-D-glucosamine 1-phosphate + Coenzyme A + proton in the cytosol. glucosamine-1-phosphate N-acetyltransferase (EC 2.3.1.157), encoded by 1116153.3.1420_5_4.peg.
- ATP + Ammonium + Undecaprenyl-diphospho-N-acetylmuramoyl-(N-acetylglucosamine)-L-alanyl-D-glutamyl-L-lysyl-D-alanyl-D-alanine → ADP + proton + hydrogenphosphate + Undecaprenyl-diphospho-N-acetylmuramoyl-(N-acetylglucosamine)-L-alanyl-D-glutaminyl-L-lysyl-D-alanyl-D-alanine in the cytosol. glutamine synthetase (uaaAgld) (EC 6.3.1.2), encoded by ECP03023081_RS24285.
- 3-hydroxyadipyl-CoA + Nicotinamide adenine dinucleotide → 2 proton + Nicotinamide adenine dinucleotide - reduced + 3-Oxoadipyl-CoA in the cytosol. 3-hydroxybutyryl-CoA dehydrogenase (EC 1.1.1.157), no gene assigned.
- Glycerol 3-phosphate + fa6coa,Iso-C16:0 CoA Isohexadecanoyl-CoA ⇌ 1-hexadecanoyl-sn-glycerol 3-phosphate + Coenzyme A in the cytosol. Hexadecanoyl(palmitoyl)-glycerol-3-phosphate O-acyltransferase, encoded by ECP03023081_RS25270 or (ECP03023081_RS09940 and ECP03023081_RS20190).
- D-Glucosamine 1-phosphate ⇌ D-Glucosamine 6-phosphate in the cytosol. phosphoglucosamine mutase (EC 5.4.2.10), encoded by 1116153.3.4143_3.peg.
- Glycerol 3-phosphate + Stearoyl-CoA (n-C18:0CoA) → 1-octadecanoyl-sn-glycerol 3-phosphate + Coenzyme A in the cytosol. Stearoyl-glycerol-3-phosphate O-acyltransferase, encoded by ECP03023081_RS25270 or (ECP03023081_RS09940 and ECP03023081_RS20190).
- Glycerol 3-phosphate + Tetradecanoyl-CoA (n-C14:0CoA) ⇌ 1-tetradecanoyl-sn-glycerol 3-phosphate + Coenzyme A in the cytosol. Tetradecanoyl-CoA(myristoyl)-glycerol-3-phosphate O-acyltransferase, encoded by ECP03023081_RS25270 or (ECP03023081_RS09940 and ECP03023081_RS20190).
- dTDP-4-dehydro-6-deoxy-alpha-D-glucose(2-) + L-glutamate → 2-Oxoglutarate + dTDP-4-amino-4,6-dideoxy-D-galactose in the cytosol. dTDP-4-amino-4,6-dideoxy-D-glucose transaminase (EC 2.6.1.59), encoded by ECP03023081_RS23860.
- Acetyl-CoA + dTDP-4-amino-4,6-dideoxy-D-galactose → Coenzyme A + dTDP-4-acetamido-4,6-dideoxy-D-galactose + proton in the cytosol. dTDP-4-amino-4,6-dideoxy-D-glucose acetyltransferase (EC 2.3.1.210), encoded by ECP03023081_RS23855.
- dTDP-4-dehydro-6-deoxy-alpha-D-glucose(2-) → dTDP-4-dehydro-6-deoxy-L-mannose(2-) in the cytosol. DTDP-4-Dehydrorhamnose 3, 5-Epimerase (EC 5.1.3.13), encoded by ECP03023081_RS14695.
- Myristoyllipoteichoic acid (n=24), linked, unsubstituted + 24 UDP-N-acetyl-alpha-D-glucosamine(2-) ⇌ 24 proton + Myristoyllipoteichoic acid (n=24), linked, N-acetyl-D-glucosamine + 24 UDP in the cytosol. myristoyl-lipoteichoic acid synthesis (n=24), linked, N-acetylglucosamine substituted (EC 2.7.8.-), encoded by ECP03023081_RS23825.
- Palmitoyllipoteichoic acid (n=24), linked, unsubstituted + 24 UDP-N-acetyl-alpha-D-glucosamine(2-) ⇌ 24 proton + Palmitoyllipoteichoic acid (n=24), linked, N-acetyl-D-glucosamine + 24 UDP in the cytosol. palmitoyl-lipoteichoic acid synthesis (n=24), linked, N-acetylglucosamine substituted (EC 2.7.8.-), encoded by ECP03023081_RS23825.
- Stearoyllipoteichoic acid (n=24), linked, unsubstituted + 24 UDP-N-acetyl-alpha-D-glucosamine(2-) ⇌ 24 proton + Stearoyllipoteichoic acid (n=24), linked, N-acetyl-D-glucosamine + 24 UDP in the cytosol. stearoyl-lipoteichoic acid synthesis (n=24), linked, N-acetylglucosamine substituted (EC 2.7.8.-), encoded by ECP03023081_RS23825.
- Anteisopentadecanoyllipoteichoic acid (n=24), linked, unsubstituted + 24 UDP-N-acetyl-alpha-D-glucosamine(2-) ⇌ Anteisopentadecanoyllipoteichoic acid (n=24), linked, N-acetyl-D-glucosamine + 24 proton + 24 UDP in the cytosol. anteisopentadecanoyl-lipoteichoic acid synthesis (n=24), linked, N-acetylglucosamine substituted (EC 2.7.8.-), encoded by ECP03023081_RS23825.
- Anteisoheptadecanoyllipoteichoic acid (n=24), linked, unsubstituted + 24 UDP-N-acetyl-alpha-D-glucosamine(2-) ⇌ Anteisoheptadecanoyllipoteichoic acid (n=24), linked, N-acetyl-D-glucosamine + 24 proton + 24 UDP in the cytosol. anteisoheptadecanoyl-lipoteichoic acid synthesis (n=24), linked, N-acetylglucosamine substituted (EC 2.7.8.-), encoded by ECP03023081_RS23825.
- Isotetradecanoyllipoteichoic acid (n=24), linked, unsubstituted + 24 UDP-N-acetyl-alpha-D-glucosamine(2-) ⇌ 24 proton + Isotetradecanoyllipoteichoic acid (n=24), linked, N-acetyl-D-glucosamine + 24 UDP in the cytosol. isotetradecanoyl-lipoteichoic acid synthesis (n=24), linked, N-acetylglucosamine substituted (EC 2.7.8.-), encoded by ECP03023081_RS23825.
- Isopentadecanoyllipoteichoic acid (n=24), linked, unsubstituted + 24 UDP-N-acetyl-alpha-D-glucosamine(2-) ⇌ 24 proton + Isopentadecanoyllipoteichoic acid (n=24), linked, N-acetyl-D-glucosamine + 24 UDP in the cytosol. isopentadecanoyl-lipoteichoic acid synthesis (n=24), linked, N-acetylglucosamine substituted (EC 2.7.8.-), encoded by ECP03023081_RS23825.
- Isohexadecanoyllipoteichoic acid (n=24), linked, unsubstituted + 24 UDP-N-acetyl-alpha-D-glucosamine(2-) ⇌ 24 proton + Isohexadecanoyllipoteichoic acid (n=24), linked, N-acetyl-D-glucosamine + 24 UDP in the cytosol. isohexadecanoyl-lipoteichoic acid synthesis (n=24), linked, N-acetylglucosamine substituted (EC 2.7.8.-), encoded by ECP03023081_RS23825.
- Isoheptadecanoyllipoteichoic acid (n=24), linked, unsubstituted + 24 UDP-N-acetyl-alpha-D-glucosamine(2-) ⇌ 24 proton + Isoheptadecanoyllipoteichoic acid (n=24), linked, N-acetyl-D-glucosamine + 24 UDP in the cytosol. isoheptadecanoyl-lipoteichoic acid synthesis (n=24), linked, N-acetylglucosamine substituted (EC 2.7.8.-), encoded by ECP03023081_RS23825.
- proton + Nicotinamide adenine dinucleotide phosphate - reduced + UDP-N-acetyl-3-O-(1-carboxyvinyl)-D-glucosamine → Nicotinamide adenine dinucleotide phosphate + UDP-N-acetylmuramate in the cytosol. UDP-N-acetylenolpyruvoylglucosamine reductase (EC 1.1.1.158), encoded by ECP03023081_RS24875.
- L-alanine + ATP + UDP-N-acetylmuramate → ADP + proton + hydrogenphosphate + UDP-N-acetylmuramoyl-L-alanine in the cytosol. UDP-N-acetylmuramoyl-L-alanine synthetase (EC 6.3.2.8), encoded by ECP03023081_RS03080.
- ATP + D-Glutamate + UDP-N-acetylmuramoyl-L-alanine → ADP + proton + hydrogenphosphate + UDP-N-acetylmuramoyl-L-alanyl-D-glutamate in the cytosol. UDP-N-acetylmuramoyl-L-alanyl-D-glutamate synthetase (EC 6.3.2.9), encoded by ECP03023081_RS03065.
- meso-2,6-Diaminoheptanedioate + ATP + UDP-N-acetylmuramoyl-L-alanyl-D-glutamate → ADP + proton + hydrogenphosphate + UDP-N-acetylmuramoyl-L-alanyl-D-gamma-glutamyl-meso-2,6-diaminopimelate in the cytosol. UDP-N-acetylmuramoyl-L-alanyl-D-glutamyl-meso-2,6-diaminopimelate synthetase (EC 6.3.2.13), encoded by ECP03023081_RS03050.
- D-Alanyl-D-alanine + ATP + UDP-N-acetylmuramoyl-L-alanyl-D-gamma-glutamyl-meso-2,6-diaminopimelate → ADP + proton + hydrogenphosphate + UDP-N-acetylmuramoyl-L-alanyl-D-glutamyl-meso-2,6-diaminopimeloyl-D-alanyl-D-alanine in the cytosol. UDP-N-acetylmuramoyl-L-alanyl-D-glutamyl-meso-2,6-diaminopimeloyl-D-alanyl-D-alanine synthetase (EC 6.3.2.15), no gene assigned.
- Undecaprenyl phosphate + UDP-N-acetylmuramoyl-L-alanyl-D-glutamyl-meso-2,6-diaminopimeloyl-D-alanyl-D-alanine → Undecaprenyl-diphospho-N-acetylmuramoyl-L-alanyl-D-glutamyl-meso-2,6-diaminopimeloyl-D-alanyl-D-alanine + UMP in the cytosol. phospho-N-acetylmuramoyl-pentapeptide-transferase (meso-2,6-diaminopimelate) (EC 2.7.8.13), encoded by ECP03023081_RS03060.
- UDP-N-acetyl-alpha-D-glucosamine(2-) + Undecaprenyl-diphospho-N-acetylmuramoyl-L-alanyl-D-glutamyl-meso-2,6-diaminopimeloyl-D-alanyl-D-alanine → proton + Undecaprenyl-diphospho-N-acetylmuramoyl-(N-acetylglucosamine)-L-ala-D-glu-meso-2,6-diaminopimeloyl-D-ala-D-ala + UDP in the cytosol. UDP-N-acetylglucosamine-N-acetylmuramyl-(pentapeptide)pyrophosphoryl-undecaprenol N-acetylglucosamine transferase (EC 2.4.1.227), encoded by ECP03023081_RS03075.
- ATP + Ammonium + Undecaprenyl-diphospho-N-acetylmuramoyl-(N-acetylglucosamine)-L-ala-D-glu-meso-2,6-diaminopimeloyl-D-ala-D-ala → ADP + proton + hydrogenphosphate + Undecaprenyl-diphospho-N-acetylmuramoyl-(N-acetylglucosamine)-L-alanyl-D-glutaminyl-meso-2,6-diaminopimeloyl-D-alanyl-D-alanine in the cytosol. glutamine synthetase (uaagmda) (EC 6.3.1.2), encoded by ECP03023081_RS24285.
- Peptidoglycan polymer (n-1 subunits) + proton + Undecaprenyl-diphospho-N-acetylmuramoyl-(N-acetylglucosamine)-L-ala-D-glu-meso-2,6-diaminopimeloyl-D-ala-D-ala → Peptidoglycan polymer (n subunits) + Carbon dioxide + Undecaprenyl diphosphate in the cytosol. Peptidoglycan subunit synthesis, encoded by ECP03023081_RS03455 or ECP03023081_RS22480.
- Water + Undecaprenyl diphosphate → proton + hydrogenphosphate + Undecaprenyl phosphate in the cytosol. undecaprenyl-diphosphatase (EC 3.6.1.27), encoded by ECP03023081_RS20180.
- UDP-N-acetyl-alpha-D-glucosamine(2-) + Undecaprenyl phosphate → UMP + Undecaprenyl diphospho N-acetyl-glucosamine in the cytosol. UDP-N-acetylglucosamine:undecaprenylphosphate N-acetylglucosamine -1-phosphate transferase (EC 2.7.8.33), encoded by ECP03023081_RS23825.
- UDP-N-acetylmuramoyl-L-alanyl-gamma-D-glutamyl-L-lysyl-D-alanyl-D-alanine + Undecaprenyl phosphate → Undecaprenyl-diphospho-N-acetylmuramoyl-L-alanyl-gamma-D-glutamyl-L-lysyl-D-alanyl-D-alanine + UMP in the cytosol. phospho-N-acetylmuramoyl-pentapeptide-transferase (gamma-glutamate) (EC 2.7.8.13), encoded by ECP03023081_RS03060.
- Undecaprenyl-diphospho-N-acetylmuramoyl-L-alanyl-gamma-D-glutamyl-L-lysyl-D-alanyl-D-alanine + UDP-N-acetyl-alpha-D-glucosamine(2-) → proton + Undecaprenyl-diphospho-N-acetylmuramoyl-(N-acetylglucosamine)-L-alanyl-gamma-D-glutamyl-L-lysyl-D-alanyl-D-alanine + UDP in the cytosol. UDP-N-acetylglucosamine-N-acetylmuramyl-(pentapeptide)pyrophosphoryl-undecaprenol N-acetylglucosamine transferase (EC 2.4.1.227), encoded by ECP03023081_RS03075.
- ATP + Ammonium + Undecaprenyl-diphospho-N-acetylmuramoyl-(N-acetylglucosamine)-L-alanyl-gamma-D-glutamyl-L-lysyl-D-alanyl-D-alanine → ADP + proton + hydrogenphosphate + Undecaprenyl-diphospho-N-acetylmuramoyl-(N-acetylglucosamine)-L-alanyl-D-isoglutaminyl-L-lysyl-D-alanyl-D-alanine in the cytosol. glutamine synthetase (uaaGgla) (EC 6.3.1.2), encoded by ECP03023081_RS24285.
- Farnesyl diphosphate + 8 Isopentenyl diphosphate → 8 Diphosphate + Undecaprenyl diphosphate in the cytosol. Undecaprenyl diphosphate synthase (EC 2.5.1.31), encoded by ECP03023081_RS03570.
- 2-Octaprenyl-6-methoxy-1,4-benzoquinone + S-Adenosyl-L-methionine → 2-Octaprenyl-3-methyl-6-methoxy-1,4-benzoquinone + S-Adenosyl-L-homocysteine + proton in the cytosol. URFGTT (EC 2.1.1.-), encoded by 1116153.3.4782_13.peg.